One subsystem of AGORA2 Escherichia coli JB1 95, a genome-scale metabolic model of Escherichia coli JB1 95, version 2.01: 45 reactions and 75 genes.

1. 1-Pyrroline-4-hydroxy-2-carboxylate aminohydrolase (decyclizing), EC 3.5.4.22
   1-Pyrroline-4-hydroxy-2-carboxylate + H2O + H+ <-> 2,5-Dioxopentanoate + Ammonium  (cytosol)
   Genes: ECJB195_RS01785

2. 5-deoxyadenosine nuclosidase
   5-Deoxyadenosine + H2O -> 5-deoxyribose + Adenine  (cytosol)

3. Trans-aconitate methyltransferase, EC 2.1.1.144
   trans-Aconitate + S-Adenosyl-L-methionine -> E-3-carboxy-2-pentenedioate 6-methyl ester + S-Adenosyl-L-homocysteine  (cytosol)
   Genes: ECJB195_RS07425 or WP_001286552.1

4. S-Adenosyl-L-methionine:[myelin-basic-protein]-arginine N-omega methyltransferase
   S-Adenosyl-L-methionine + [Myeline basic protein] L-arginine <-> S-Adenosyl-L-homocysteine + H+ + [Myeline basic protein] N(omega)-methyl-L-arginine  (cytosol)
   Genes: WP_000096053.1

5. acetylornithine transaminase, EC 2.6.1.11
   N(2)-acetyl-L-ornithine + 2-Oxoglutarate <-> 2-acetamido-5-oxopentanoate + L-glutamate  (cytosol)
   Genes: 869682.4.11_7.peg

6. glutamate 5-kinase, EC 2.7.2.11
   ATP + L-glutamate -> ADP + L-Glutamate 5-phosphate  (cytosol)
   Genes: 869682.4.4975.peg

7. Glutamate-5-semialdehyde dehydrogenase, reversible, EC 1.2.1.41
   L-Glutamate 5-phosphate + H+ + NADPH <-> L-Glutamate 5-semialdehyde + NADP+ + phosphate  (cytosol)
   Genes: 869682.4.4976.peg

8. ornithine transacetylase, EC 2.3.1.35
   N(2)-acetyl-L-ornithine + L-glutamate <-> N-acetyl-L-glutamate(2-) + Ornithine  (cytosol)
   Genes: 869682.4.12.peg

9. acetylglutamate kinase, EC 2.7.2.8
   N-acetyl-L-glutamate(2-) + ATP -> N-acetyl-L-gamma-glutamyl phosphate(3-) + ADP  (cytosol)
   Genes: (ECJB195_RS25535 or WP_001309895.1) or (WP_001309895.1 or ECJB195_RS25535)

10. L-Arginine:glycine amidinotransferase
   4-Aminobutanoate + L-arginine <-> 4-Guanidinobutanoate + Ornithine  (cytosol)
   Genes: ECJB195_RS15565 or ECJB195_RS04165 or ECJB195_RS25475 or ECJB195_RS19360

11. 4-Guanidinobutanoate amidinohydrolase
   4-Guanidinobutanoate + H2O <-> 4-Aminobutanoate + Urea  (cytosol)
   Genes: ECJB195_RS06235 or WP_001299008.1

12. urease, EC 3.5.1.5
   H2O + 2 H+ + Urea -> CO2 + 2 Ammonium  (cytosol)
   Genes: (ECJB195_RS20330 and ECJB195_RS20340 and ECJB195_RS20335) or ((ECJB195_RS20345 or WP_000966485.1) and (ECJB195_RS20355 or WP_001021388.1) and ECJB195_RS20325 and (ECJB195_RS20350 or WP_001142973.1))

13. Adenosylmethionine Decarboxylase, EC 4.1.1.50
   S-Adenosyl-L-methionine + H+ -> S-Adenosylmethioninamine + CO2  (cytosol)
   Genes: ECJB195_RS03645

14. allophanate hydrolase, EC 3.5.1.54
   Allophanate + H2O + 3 H+ -> 2 CO2 + 2 Ammonium  (cytosol)
   Genes: ECJB195_RS00870 and ECJB195_RS00865

15. amidase, EC 3.5.1.4
   4-Guanidinobutanamide + H2O -> 4-Guanidinobutanoate + Ammonium  (cytosol)
   Genes: ECJB195_RS03050

16. amidase, EC 3.5.1.4
   H2O + 2-Phenylacetamide -> Ammonium + phenylacetate  (cytosol)
   Genes: ECJB195_RS03050

17. amidase, EC 3.5.1.4
   Acetamide + H2O -> Acetate + Ammonium  (cytosol)
   Genes: ECJB195_RS03050

18. amidase, EC 3.5.1.4
   Acrylamide + H2O -> acrylate + Ammonium  (cytosol)
   Genes: ECJB195_RS03050

19. arginine decarboxylase, EC 4.1.1.19
   L-arginine + H+ -> agmatinium(2+) + CO2  (cytosol)
   Genes: ECJB195_RS22160 or ECJB195_RS09850 or (WP_000978614.1 or WP_001344776.1)

20. agmatinase, EC 3.5.3.11
   agmatinium(2+) + H2O -> Putrescine + Urea  (cytosol)
   Genes: WP_000105566.1 or ECJB195_RS09860

21. Spermidine:putrescine 4-aminobutyltransferase
   Putrescine + Spermidine <-> trimethylenediaminium + Homospermidine  (cytosol)
   Genes: ECJB195_RS02625 or WP_001345133.1

22. Putrescine:putrescine 4-aminobutyltransferase (ammonia-forming)
   2 Putrescine <-> Homospermidine + Ammonium  (cytosol)
   Genes: ECJB195_RS02625 or WP_001345133.1

23. Putrescine Transaminase, EC 2.6.1.29
   2-Oxoglutarate + Putrescine -> 4-Aminobutanal + L-glutamate  (cytosol)
   Genes: WP_001297164.1 or ECJB195_RS12000

24. Arginine racemase
   L-arginine <-> D-arginine  (cytosol)
   Genes: ECJB195_RS02440 or ECJB195_RS24730

25. Arginine succinyltransferase, EC 2.3.1.109
   L-arginine + Succinyl-CoA -> CoA + H+ + N2-Succinyl-L-arginine  (cytosol)
   Genes: ECJB195_RS23545 or WP_000989414.1

26. Succinylarginine dihydrolase, EC 2.6.1.69
   2 H2O + 2 H+ + N2-Succinyl-L-arginine -> CO2 + 2 Ammonium + N2-Succinyl-L-ornithine  (cytosol)
   Genes: WP_000995004.1 or ECJB195_RS23535

27. Succinylornithine transaminase, EC 2.6.1.81
   2-Oxoglutarate + N2-Succinyl-L-ornithine -> L-glutamate + N2-Succinyl-L-glutamate 5-semialdehyde  (cytosol)
   Genes: ECJB195_RS23550

28. Succinylglutamic semialdehyde dehydrogenase, EC 1.2.1.71
   H2O + NAD+ + N2-Succinyl-L-glutamate 5-semialdehyde -> 2 H+ + NADH + N2-Succinyl-L-glutamate  (cytosol)
   Genes: ECJB195_RS23540

29. Succinylglutamate desuccinylase, EC 3.5.1.96
   H2O + N2-Succinyl-L-glutamate -> L-glutamate + Succinate  (cytosol)
   Genes: (ECJB195_RS23530 or WP_000368506.1) or (WP_000368506.1 or ECJB195_RS23530)

30. Carbamate kinase
   ATP + CO2 + Ammonium -> ADP + Carbamoyl phosphate + 2 H+  (cytosol)
   Genes: ECJB195_RS06320 or WP_000855355.1 or WP_000661651.1 or ECJB195_RS01260

31. N-acetylornithine carbamoyltransferase, EC 2.1.3.9
   N(2)-acetyl-L-ornithine + Carbamoyl phosphate -> N-Acetyl-L-citrulline + phosphate  (cytosol)
   Genes: WP_000098614.1 or ECJB195_RS19355 or ECJB195_RS09905 or WP_000087299.1

32. Creatinine iminohydrolase
   creatinine + H2O + H+ <-> N-Methylhydantoin + Ammonium  (cytosol)
   Genes: WP_001176295.1 or ECJB195_RS23895

33. L-Erythro-4-Hydroxyglutamate:2-Oxoglutarate Aminotransferase, EC 2.6.1.1
   2-Oxoglutarate + erythro-4-hydroxy-L-glutamate(1-) -> 4-hydroxy-2-oxoglutarate(2-) + L-glutamate  (cytosol)
   Genes: WP_000462687.1 or ECJB195_RS15050

34. 2-dehydro-3-deoxy-phosphogluconate aldolase, EC 4.1.2.14
   4-hydroxy-2-oxoglutarate(2-) <-> glyoxylate + Pyruvate  (cytosol)
   Genes: (ECJB195_RS21205 and (ECJB195_RS09895 or ECJB195_RS21205)) or (ECJB195_RS21205 or ECJB195_RS09895)

35. gamma-glutamyl-gamma aminobutyric acid dehydrogenase, EC 1.2.1.-
   gamma-glutamyl-gamma-butyraldehyde + H2O + NADP+ <-> gamma-glutamyl-gamma aminobutyric acid + 2 H+ + NADPH  (cytosol)
   Genes: ECJB195_RS24015 or (ECJB195_RS13700 or WP_001289165.1 or WP_000799956.1)

36. Gamma-glutamyl-gamma aminobutyric acid dehydrogenase, NAD, EC 1.2.1.-
   gamma-glutamyl-gamma-butyraldehyde + H2O + NAD+ <-> gamma-glutamyl-gamma aminobutyric acid + 2 H+ + NADH  (cytosol)
   Genes: ECJB195_RS24015 or (WP_000799956.1 or ECJB195_RS13700 or WP_001289165.1)

37. methylthioadenosine nucleosidase, EC 3.2.2.16
   5-Methylthioadenosine + H2O -> 5-Methylthio-D-ribose + Adenine  (cytosol)
   Genes: ECJB195_RS03445 and ECJB195_RS03445

38. L-ProlineNADP+ 5-oxidoreductase, EC 1.5.1.2
   NADP+ + L-proline <-> 1-Pyrroline-5-carboxylate + 2 H+ + NADPH  (cytosol)
   Genes: WP_001295331.1 or ECJB195_RS01915

39. L-ProlineNAD+ 5-Oxidoreductase, EC 1.5.1.2, 1.5.99.8
   NAD+ + L-proline -> 1-Pyrroline-5-carboxylate + 2 H+ + NADH  (cytosol)
   Genes: ECJB195_RS01915 or WP_001295331.1

40. Proline Dehydrogenase, EC 1.5.-.-, 1.5.99.8
   FAD + L-proline -> 1-Pyrroline-5-carboxylate + FADH2 + H+  (cytosol)
   Genes: ECJB195_RS20235

41. Proline dehydrogenase (trans-4-Hydroxy-L-proline), EC 1.5.99.8
   trans-4-hydroxy-L-proline + FAD <-> L-1-Pyrroline-3-hydroxy-5-carboxylate + FADH2 + H+  (cytosol)
   Genes: ECJB195_RS20235

42. Glutathionylspermidine amidase, EC 3.5.1.78
   Glutathionylspermidine + H2O -> Reduced glutathione + Spermidine  (cytosol)
   Genes: ECJB195_RS11630

43. Glutathionylspermidine synthetase, EC 6.3.1.8
   ATP + Reduced glutathione + Spermidine -> ADP + Glutathionylspermidine + H+ + phosphate  (cytosol)
   Genes: ECJB195_RS11630

44. Spermidine acetyltransferase, EC 2.3.1.57
   Acetyl-CoA + Spermidine -> N(1)-acetylspermidinium(2+) + CoA + H+  (cytosol)
   Genes: ECJB195_RS07985 or WP_001138581.1

45. Spermidine acetyltransferase (N8), EC 2.3.1.57, 2.6.1.29
   Acetyl-CoA + Spermidine -> CoA + H+ + N(8)-acetylspermidinium(2+)  (cytosol)
   Genes: ECJB195_RS07985 or WP_001138581.1

Genes: ECJB195_RS01785, ECJB195_RS06235, WP_001299008.1, ECJB195_RS25535, WP_001309895.1, WP_000098614.1, ECJB195_RS19355, ECJB195_RS09905, WP_000087299.1, ECJB195_RS07425, WP_001286552.1, 869682.4.11_7.peg, ECJB195_RS03645, WP_000105566.1, ECJB195_RS09860, ECJB195_RS00870, ECJB195_RS00865, ECJB195_RS03050, ECJB195_RS15565, ECJB195_RS04165, ECJB195_RS25475, ECJB195_RS19360, ECJB195_RS22160, ECJB195_RS09850, WP_000978614.1, WP_001344776.1, ECJB195_RS02440, ECJB195_RS24730, ECJB195_RS23545, WP_000989414.1, ECJB195_RS06320, WP_000855355.1, WP_000661651.1, ECJB195_RS01260, WP_001176295.1, ECJB195_RS23895, ECJB195_RS21205, ECJB195_RS09895, WP_000462687.1, ECJB195_RS15050, 869682.4.4976.peg, ECJB195_RS24015, ECJB195_RS13700, WP_001289165.1, WP_000799956.1, 869682.4.4975.peg, ECJB195_RS11630, WP_000096053.1, ECJB195_RS03445, 869682.4.12.peg, WP_001295331.1, ECJB195_RS01915, ECJB195_RS20235, ECJB195_RS02625, WP_001345133.1, WP_001297164.1, ECJB195_RS12000, WP_000995004.1, ECJB195_RS23535, ECJB195_RS23530, WP_000368506.1, ECJB195_RS23540, ECJB195_RS23550, ECJB195_RS07985, WP_001138581.1, ECJB195_RS20330, ECJB195_RS20340, ECJB195_RS20335, ECJB195_RS20345, WP_000966485.1, ECJB195_RS20355, WP_001021388.1, ECJB195_RS20325, ECJB195_RS20350, WP_001142973.1

Subsystem: Arginine and proline metabolism